ubiquinol-8 biosynthesis (prokaryotic) in Pseudomonas putida KT2440
Subsystem of RA7 (SystemsBioinformatics/pub-data), a genome-scale metabolic model of Pseudomonas putida KT2440. It holds 6 reactions and 5 genes.

reaction | equation | compartment | EC | gene rule | PMID
3-demethylubiquinone-8 3-O-methyltransferase | 3-demethylubiquinol-8 + S-adenosyl-L-methionine => S-adenosyl-L-homocysteine + ubiquinol-8 + H+ | system | 2.1.1.64 | PP_1765 | -
3-octaprenyl-4-hydroxybenzoate decarboxylase | 3-octaprenyl-4-hydroxybenzoate + H+ => 2-octaprenylphenol + CO2 | system | 4.1.1.98 | PP_5213 | -
2-octaprenylphenol hydroxylase;2-octaprenylphenol 6-hydroxylase | 2-octaprenylphenol + NADPH + oxygen + H+ => 3-(all-trans-octaprenyl)benzene-1,2-diol + NADP+ + H2O | system | - | PP_5197 | -
2-octaprenyl-6-hydroxyphenol methylase | 3-(all-trans-octaprenyl)benzene-1,2-diol + S-adenosyl-L-methionine => 2-methoxy-6-(all-trans-octaprenyl)phenol + S-adenosyl-L-homocysteine + H+ | system | 2.1.1.222 | PP_1765 | -
2-methoxy-6-(all-trans-octaprenyl)phenol 4-hydroxylase;2-octaprenyl-6-methoxyphenol hydroxylase | 2-methoxy-6-(all-trans-octaprenyl)phenol + NADPH + oxygen + H+ => NADP+ + 2-methoxy-6-all trans-octaprenyl-1,4-benzoquinol + H2O | system | - | PP_5199 | -
2-octaprenyl-6-methoxy-1,4-benzoquinone methylase | 2-methoxy-6-all trans-octaprenyl-1,4-benzoquinol + S-adenosyl-L-methionine => S-adenosyl-L-homocysteine + 6-methoxy-3-methyl-2-all-trans-octaprenyl-1,4-benzoquinol + H+ | system | 2.1.1.201 | PP_5011 | -